Escherichia_coli_str__K-12_substr__MG1655_SEED_model (cdanielmachado/carveme_paper): Ascorbate and aldarate metabolism
Organism: Escherichia coli
7 reactions and 7 genes.
The model file names no subsystems; reactions are grouped by the subsystem or pathway that their identifiers have in BiGG, VMH, KEGG or MetaCyc, so a group may be only a fragment of its pathway.

- D-Mucic acid -> H2O + 5-Dehydro-4-deoxy-D-glucarate in the cytosol_0. galactarate hydro lyase 5 dehydro 4 deoxy D glucarate forming (EC 4.2.1.42), encoded by garD or (rffG or rfbB).
- 5-Dehydro-4-deoxy-D-glucarate <-> Pyruvate + Tartronate semialdehyde in the cytosol_0. 5-Dehydro-4-deoxy-D-glucarate tartronate-semialdehyde-lyase (EC 4.1.2.20), encoded by garL.
- Pyruvate + Tartronate semialdehyde <-> 2-Dehydro-3-deoxy-D-glucarate in the cytosol_0. rxn02346 (EC 4.1.2.20), encoded by garL.
- D-Glucarate -> H2O + 2-Dehydro-3-deoxy-D-glucarate in the cytosol_0. D-glucarate hydro-lyase (EC 4.2.1.40), encoded by gudD.
- H2O + L-Ascorbate 6-phosphate -> 3-keto-L-gulonate-6-phosphate in the cytosol_0. L-ascorbate 6-phosphate lactonase (EC 3.1.1.-), encoded by ulaG.
- D-Glucarate -> H2O + 5-Dehydro-4-deoxy-D-glucarate in the cytosol_0. D-Glucarate hydro-lyase (EC 4.2.1.40), encoded by gudD.
- 2-Dehydro-3-deoxy-L-pentonate -> H2O + 2,5-Dioxopentanoate in the cytosol_0. 2-Dehydro-3-deoxy-L-arabinonate hydro-lyase (EC 4.2.1.141, 4.2.1.43), encoded by gmd.

Genes: garD, rffG, rfbB, gudD, ulaG, garL, gmd